One subsystem of KBase model GCF_000024065.1, a genome-scale metabolic model of Jonesia denitrificans DSM 20603: 9 reactions and 8 genes.
The model file names no subsystems; reactions are grouped by the subsystem or pathway that their identifiers have in BiGG, VMH, KEGG or MetaCyc, so a group may be only a fragment of its pathway.

1. (S)-2-Aceto-2-hydroxybutanoate:NADP+ oxidoreductase (isomerizing), EC 1.1.1.86, 5.4.99.3
   2-Aceto-2-hydroxybutanoate <-> (R)-3-Hydroxy-3-methyl-2-oxopentanoate  (cytosol)
   Genes: JDEN_RS08610

2. (R)-2,3-Dihydroxy-3-methylpentanoate:NADP+ oxidoreductase (isomerizing), EC 1.1.1.86
   NADP + 2,3-Dihydroxy-3-methylvalerate <-> NADPH + H+ + (R)-3-Hydroxy-3-methyl-2-oxopentanoate  (cytosol)
   Genes: JDEN_RS08610

3. L-Valine:pyruvate aminotransferase, EC 2.6.1.66
   Pyruvate + L-Valine <-> L-Alanine + 3-Methyl-2-oxobutanoate  (cytosol)
   Genes: JDEN_RS00920

4. acetyl-CoA:3-methyl-2-oxobutanoate C-acetyltransferase (thioester-hydrolysing, carboxymethyl-forming), EC 2.3.3.13, 4.1.3.12
   H2O + Acetyl-CoA + 3-Methyl-2-oxobutanoate -> CoA + H+ + 2-Isopropylmalate  (cytosol)
   Genes: JDEN_RS07755

5. 2-Isopropylmalate hydro-lyase, EC 4.2.1.33
   2-Isopropylmalate <-> H2O + 2-Isopropylmaleate  (cytosol)
   Genes: JDEN_RS08475 or JDEN_RS08475

6. 3-Isopropylmalate hydro-lyase, EC 4.2.1.33
   3-Isopropylmalate <-> H2O + 2-Isopropylmaleate  (cytosol)
   Genes: JDEN_RS08475 or JDEN_RS08475

7. 3-Isopropylmalate:NAD+ oxidoreductase, EC 1.1.1.85
   NAD + 3-Isopropylmalate <-> NADH + H+ + 2-isopropyl-3-oxosuccinate  (cytosol)
   Genes: JDEN_RS08590

8. (R)-2,3-Dihydroxy-3-methylpentanoate hydro-lyase, EC 4.2.1.9
   2,3-Dihydroxy-3-methylvalerate -> H2O + 3MOP  (cytosol)
   Genes: JDEN_RS00635 and JDEN_RS09750 and JDEN_RS08625

9. (R)-2,3-Dihydroxy-3-methylbutanoate:NADP+ oxidoreductase (isomerizing), EC 1.1.1.86
   NADP + 2,3-Dihydroxy-isovalerate <-> NADPH + H+ + 2-Oxo-3-hydroxyisovalerate  (cytosol)
   Genes: JDEN_RS08610

Subsystem: Valine, leucine and isoleucine biosynthesis